Cardiolipin Biosynthesis CL(8:0/11:0/i-13:0/i-19:0) (SMP0226835)

Organism: Homo sapiens
Category: Metabolite Pathway / Metabolic

Summary
Cardiolipin (CL) is an important component of the inner mitochondrial membrane where it constitutes about 20% of the total lipid composition. It is essential for the optimal function of numerous enzymes that are involved in mitochondrial energy metabolism (Wikipedia). Cardiolipin biosynthesis occurs mainly in the mitochondria, but there also exists an alternative synthesis route for CDP-diacylglycerol that takes place in the endoplasmic reticulum. This second route may supplement this pathway. All membrane-localized enzymes are coloured dark green in the image. First, dihydroxyacetone phosphate (or glycerone phosphate) from glycolysis is used by the cytosolic enzyme glycerol-3-phosphate dehydrogenase [NAD(+)] to synthesize sn-glycerol 3-phosphate. Second, the mitochondrial outer membrane enzyme glycerol-3-phosphate acyltransferase esterifies an acyl-group to the sn-1 position of sn-glycerol 3-phosphate to form 1-acyl-sn-glycerol 3-phosphate (lysophosphatidic acid or LPA). Third, the enzyme 1-acyl-sn-glycerol-3-phosphate acyltransferase converts LPA into phosphatidic acid (PA or 1,2-diacyl-sn-glycerol 3-phosphate) by esterifying an acyl-group to the sn-2 position of the glycerol backbone. PA is then transferred to the inner mitochondrial membrane to continue cardiolipin synthesis. Fourth, magnesium-dependent phosphatidate cytidylyltransferase catalyzes the conversion of PA into CDP-diacylglycerol. Fifth, CDP-diacylglycerol--glycerol-3-phosphate 3-phosphatidyltransferase synthesizes phosphatidylglycerophosphate (PGP). Sixth, phosphatidylglycerophosphatase and protein-tyrosine phosphatase dephosphorylates PGP to form phosphatidylglycerol (PG). Last, cardiolipin synthase catalyzes the synthesis of cardiolipin by transferring a phosphatidyl group from a second CDP-diacylglycerol to PG. It requires a divalent metal cation cofactor.

Proteins
Glycerol-3-phosphate dehydrogenase [NAD(+)], cytoplasmic (GPD1, P21695); 1-Acyl-sn-glycerol-3-phosphate acyltransferase epsilon (AGPAT5, Q9NUQ2); Phosphatidate cytidylyltransferase 2 (CDS2, O95674); CDP-diacylglycerol--glycerol-3-phosphate 3-phosphatidyltransferase, mitochondrial (PGS1, Q32NB8); Phosphatidylglycerophosphatase and protein-tyrosine phosphatase 1 (PTPMT1, Q8WUK0); Cardiolipin synthase (CRLS1, Q9UJA2); Glycerol-3-phosphate acyltransferase

Genes in the diagram
GPAM

Metabolites
CDP-DG(i-13:0/i-19:0); Coenzyme A; Cytidine monophosphate; Cytidine triphosphate; Dihydroxyacetone phosphate; Glycerol 3-phosphate; Hydrogen Ion; LysoPA(8:0/0:0); NAD; NADH; Octanoyl-CoA; PG(16:0/16:0); Phosphate; Pyrophosphate; Undecanoyl-CoA; Water

Reactions among these elements
1. Dihydroxyacetone phosphate + NADH => Glycerol 3-phosphate + NAD; catalyst: Glycerol-3-phosphate dehydrogenase [NAD(+)], cytoplasmic (GPD1)
2. Octanoyl-CoA + Glycerol 3-phosphate => Coenzyme A + LysoPA(8:0/0:0); catalyst: Glycerol-3-phosphate acyltransferase (GPAM)

References
PMID 16678169, PMID 21173190, PMID 22409430, PMID 16460752, PMID 24549054, PMID 7772607, PMID 14702039, PMID 17974005